Path2Models BMID000000140613: Aflatoxin biosynthesis
Organism: Haemophilus parasuis serovar 5 (strain SH0165)
1 reaction and 4 genes.
The model assigns no subsystems; reactions are grouped by the KEGG pathway of their KEGG reaction, so a group may be only a fragment of its pathway. Arrows are two-way because the pipeline did not curate directions.

- H(+) + malonyl-CoA(5-) + ADP + phosphate <-> acetyl-CoA(4-) + ATP + bicarbonate in the intracellular. Acetyl-CoA:carbon-dioxide ligase (ADP-forming) (EC 6.4.1.2), encoded by HAPS_0400 or HAPS_1285 or HAPS_1286 or HAPS_2088.

Genes: HAPS_0400, HAPS_1285, HAPS_1286, HAPS_2088